44742.4 (emmamglass/ProbioticsAndWomensHealth): Inositol phosphate metabolism
Organism: Desulfovibrio fairfieldensis
3 reactions and 2 genes.
The model file names no subsystems; reactions are grouped by the subsystem or pathway that their identifiers have in BiGG, VMH, KEGG or MetaCyc, so a group may be only a fragment of its pathway.
Gene identifiers with a prefix, such as dfi:AXF13_06425, appear to be sequence matches in KEGG and can belong to other species.

reaction | equation | compartment | EC | gene rule | PMID
rxn30897_c: 1D-myo-Inositol 1-phosphate phosphohydrolase | Inositol 1-phosphate + H2O -> L-Inositol + Phosphate | cytosol | 3.1.3.25 | dfi:AXF13_06425 | -
rxn28169_c: 1D-myo-Inositol 4-phosphate phosphohydrolase | Inositol 4-phosphate + H2O -> Phosphate + L-Inositol | cytosol | 3.1.3.25 | dfi:AXF13_06425 | -
rxn32084_c: 6-Phytase | Phytate + H2O <-> Inositol 1,2,3,5,6-pentakisphosphate + Phosphate | cytosol | 3.1.3.26, 3.1.3.62 | dfi:AXF13_09085 | -

Genes: dfi:AXF13_06425, dfi:AXF13_09085